One subsystem of Path2Models BMID000000142203, a genome-scale metabolic model of Bacillus thuringiensis HD-771: 20 reactions and 19 genes.
The model assigns no subsystems; reactions are grouped by the KEGG pathway of their KEGG reaction, so a group may be only a fragment of its pathway. Arrows are two-way because the pipeline did not curate directions.

1. alpha-D-Glucose 6-phosphate ketol-isomerase, EC 5.3.1.9
   beta-D-fructofuranose 6-phosphate(2-) ⇌ alpha-D-glucose 6-phosphate(2-)  (intracellular)
   Genes: BTG_24395
   KEGG R02740

2. alpha-D-Glucose 1-phosphate 1,6-phosphomutase, EC 5.4.2.10, 5.4.2.2, 5.4.2.5, 5.4.2.6, 5.4.2.8
   alpha-D-glucose 6-phosphate(2-) ⇌ alpha-D-glucose 1-phosphate(2-)  (intracellular)
   Genes: BTG_24275
   KEGG R00959

3. UTP:alpha-D-glucose-1-phosphate uridylyltransferase, EC 2.7.7.9
   H(+) + diphosphate(3-) + UDP-D-glucose(2-) ⇌ H(+) + UTP (3-) + alpha-D-glucose 1-phosphate(2-)  (intracellular)
   Genes: BTG_22030 or BTG_24280
   KEGG R00289

4. ATP:alpha-D-glucose-1-phosphate adenylyltransferase, EC 2.7.7.27
   H(+) + ATP + alpha-D-glucose 1-phosphate(2-) ⇌ diphosphate(3-) + ADP-D-glucose  (intracellular)
   Genes: BTG_24450 or BTG_24455
   KEGG R00948

5. ADP-glucose:1,4-alpha-D-glucan 4-alpha-D-glucosyltransferase, EC 2.4.1.21
   linear maltodextrin + ADP ⇌ ADP-D-glucose + linear maltodextrin  (intracellular)
   Genes: BTG_24460
   KEGG R02421, R06049

6. 1,4-alpha-D-Glucan:1,4-alpha-D-glucan 6-alpha-D-(1,4-alpha-D-glucano)-transferase, EC 2.4.1.18
   linear maltodextrin ⇌ starch  (intracellular)
   Genes: BTG_24445
   KEGG R02110, R06186

7. 1,4-alpha-D-Glucan glucanohydrolase, EC 3.2.1.1
   starch ⇌ starch + H2O  (intracellular)
   Genes: BTG_02170
   KEGG R02108, R06209

8. 1,4-alpha-D-Glucan:orthophosphate alpha-D-glucosyltransferase, EC 2.4.1.1
   linear maltodextrin + alpha-D-glucose 1-phosphate(2-) ⇌ starch + phosphate  (intracellular)
   Genes: BTG_24465
   KEGG R02111, R06185

9. 1,4-alpha-D-Glucan glucohydrolase, EC 3.2.1.10, 3.2.1.3
   starch + H2O ⇌ starch + alpha-D-glucose  (intracellular)
   Genes: BTG_29345
   KEGG R01790, R01791

10. ATP:alpha-D-glucose 6-phosphotransferase, EC 2.7.1.1, 2.7.1.2
   H(+) + alpha-D-glucose 6-phosphate(2-) + ADP ⇌ ATP + alpha-D-glucose  (intracellular)
   Genes: BTG_27815
   KEGG R01786

11. sucrose alpha-glucohydrolase, EC 3.2.1.20, 3.2.1.21, 3.2.1.22, 3.2.1.26, 3.2.1.48
   sucrose + H2O ⇌ beta-D-fructofuranose + alpha-D-glucose  (intracellular)
   Genes: BTG_19025
   KEGG R00802, R06088

12. maltose glucohydrolase, EC 3.2.1.20
   maltose + H2O ⇌ 2 alpha-D-glucose  (intracellular)
   Genes: BTG_19025
   KEGG R00028, R06084

13. Isomaltose 6-alpha-D-glucanohydrolase, EC 3.2.1.10, 3.2.1.21
   H2O + isomaltose ⇌ D-glucopyranose + alpha-D-glucose  (intracellular)
   Genes: BTG_29345
   KEGG R01718

14. alpha-D-Glucose 6-phosphate phosphohydrolase, EC 3.1.3.9
   H2O + alpha-D-glucose 6-phosphate(2-) ⇌ phosphate + alpha-D-glucose  (intracellular)
   Genes: BTG_27815
   KEGG R01788

15. alpha,alpha-Trehalose-6-phosphate phosphoglucohydrolase, EC 3.2.1.122, 3.2.1.93
   H2O + alpha,alpha-trehalose 6-phosphate(2-) ⇌ D-glucopyranose + beta-D-glucose 6-phosphate(2-)  (intracellular)
   Genes: BTG_18000
   KEGG R00837, R06113

16. 1,4-alpha-D-Glucan:1,4-alpha-D-glucan 4-alpha-D-glycosyltransferase, EC 2.4.1.25
   maltose ⇌ D-glucopyranose + linear maltodextrin  (intracellular)
   Genes: BTG_19025
   KEGG R05196, R06069

17. R02780, EC 2.7.1.69
   2 H(+) + alpha,alpha-trehalose 6-phosphate(2-) + Protein histidine ⇌ alpha,alpha-trehalose + Protein N(pi)-phospho-L-histidine  (intracellular)
   Genes: BTG_18005 or BTG_21795
   KEGG R02780, R06229

18. Protein-N(pai)-phosphohistidine:sugar N(pai)-phosphotransferase, EC 2.7.1.69
   2 H(+) + maltose 6'-phosphate(2-) + Protein histidine ⇌ maltose + Protein N(pi)-phospho-L-histidine  (intracellular)
   Genes: BTG_21795
   KEGG R04111, R06236

19. UDP-glucose:NAD+ 6-oxidoreductase, EC 1.1.1.22
   H2O + UDP-D-glucose(2-) + 2 NAD(+) ⇌ 3 H(+) + 2 NADH(2-) + UDP-alpha-D-glucuronate(3-)  (intracellular)
   Genes: BTG_22060 or BTG_22395
   KEGG R00286

20. UDP-glucose:glycogen 4-alpha-D-glucosyltransferase, EC 2.4.1.12
   UDP + Cellulose ⇌ UDP-D-glucose(2-) + Cellulose  (intracellular)
   Genes: BTG_12335
   KEGG R02889, R06023

Genes: BTG_24395, BTG_24275, BTG_27815, BTG_22030, BTG_24280, BTG_22060, BTG_22395, BTG_19025, BTG_12335, BTG_24450, BTG_24455, BTG_24445, BTG_18000, BTG_02170, BTG_24465, BTG_24460, BTG_29345, BTG_18005, BTG_21795

Subsystem: Starch and sucrose metabolism